GCA_014931415.1 (dienerlab/2026_strain_course): genome-scale metabolic model of an organism or community that the file does not name
File GCA_014931415.1.xml.gz in the GitHub repository dienerlab/2026_strain_course.
gapseq version: 2.1.0; Sequence DB version: 1.5 (Bacteria, 2026-05-29)

The model has 1800 reactions, 1470 metabolites and 553 genes. Metabolites by compartment: cytosol 1284, extracellular space 174, periplasm 12.

Subsystems (reactions, genes):
- Reactions with no subsystem: 320, 151
- Exchange and demand reactions: 174, 0
- stearate biosynthesis II (bacteria and plants): 114, 11
- palmitate biosynthesis II (type II fatty acid synthase): 113, 11
- PWY-8279: 112, 11
- stearate biosynthesis IV: 100, 10
- anteiso-branched-chain fatty acid biosynthesis: 89, 14
- odd iso-branched-chain fatty acid biosynthesis: 89, 14
- even iso-branched-chain fatty acid biosynthesis: 89, 14
- fatty acid elongation -- saturated: 88, 10
- palmitoleate biosynthesis I (from (5Z)-dodec-5-enoate): 80, 11
- glycolysis III (from glucose): 77, 10
- streptorubin B biosynthesis: 77, 10
- mycolate biosynthesis: 77, 11
- 8-amino-7-oxononanoate biosynthesis I: 75, 10
- gondoate biosynthesis (anaerobic): 75, 10
- oleate biosynthesis IV (anaerobic): 75, 10
- (5Z)-dodecenoate biosynthesis II: 75, 10
- (5Z)-dodecenoate biosynthesis I: 75, 10
- BIFIDOSHUNT2: 71, 13
- Bifidobacterium shunt: 70, 13
- cis-vaccenate biosynthesis: 70, 11
- heterolactic fermentation: 65, 11
- type I lipoteichoic acid biosynthesis (S. aureus): 64, 6
- 1,3-propanediol biosynthesis (engineered): 63, 7
- glycogen degradation I: 58, 6
- 8-amino-7-oxononanoate biosynthesis IV: 58, 7
- pyrimidine deoxyribonucleotides de novo biosynthesis I: 53, 18
- pyrimidine deoxyribonucleotides de novo biosynthesis III: 51, 17
- glycogen degradation II: 51, 5
- CDP-diacylglycerol biosynthesis I: 51, 5
- CDP-diacylglycerol biosynthesis II: 51, 5
- glucose and glucose-1-phosphate degradation: 49, 3
- sucrose degradation III (sucrose invertase): 47, 3
- glycolysis I (from glucose 6-phosphate): 44, 11
- PWY-8427: 44, 6
- GDP-glucose biosynthesis: 42, 2
- pyrimidine deoxyribonucleotides de novo biosynthesis II: 40, 11
- glycolysis II (from fructose 6-phosphate): 40, 10
- pyrimidine deoxyribonucleotides biosynthesis from CTP: 39, 16
- palmitate biosynthesis I (type I fatty acid synthase): 39, 12
- glycolysis IV (plant cytosol): 37, 8
- trehalose degradation IV: 37, 1
- trehalose degradation II (cytosolic): 37, 1
- trehalose degradation I (low osmolarity): 37, 1
- long chain fatty acid ester synthesis (engineered): 34, 5
- formaldehyde assimilation II (assimilatory RuMP Cycle): 34, 6
- CDP-diacylglycerol biosynthesis III: 34, 3
- 6-gingerol analog biosynthesis (engineered): 34, 2
- cardiolipin biosynthesis I: 34, 4
- oleate biosynthesis III (cyanobacteria): 34, 3
- octane oxidation: 33, 2
- long-chain fatty acid activation: 33, 2
- wax esters biosynthesis II: 33, 2
- fatty acid salvage: 33, 2
- oleate beta-oxidation: 33, 2
- cardiolipin biosynthesis III: 33, 3
- UTP and CTP dephosphorylation I: 32, 12
- phosphatidylethanolamine biosynthesis I: 32, 2
- tunicamycin biosynthesis: 30, 6
- inosine 5'-phosphate degradation: 28, 6
- adenosine nucleotides degradation II: 28, 5
- guanosine nucleotides degradation III: 26, 5
- Calvin-Benson-Bassham cycle: 25, 9
- L-isoleucine biosynthesis I (from threonine): 24, 8
- peptidoglycan recycling I: 24, 10
- gluconeogenesis I: 24, 14
- L-isoleucine biosynthesis III: 22, 9
- MUC-GLYCAN DEG: 22, 2
- pyrimidine ribonucleosides salvage I: 22, 2
- L-valine biosynthesis: 21, 7
- adenosine deoxyribonucleotides de novo biosynthesis II: 21, 5
- guanosine deoxyribonucleotides de novo biosynthesis II: 21, 5
- purine deoxyribonucleosides salvage: 21, 6
- FOLATE-SYN-GS1: 21, 15
- tRNA charging: 21, 22
- pyrimidine deoxyribonucleotide phosphorylation: 20, 6
- adenine and adenosine salvage III: 20, 5
- TCA cycle VIII (Chlamydia): 20, 13
- L-methionine biosynthesis I: 20, 8
- L-isoleucine biosynthesis II: 19, 11
- guanosine ribonucleotides de novo biosynthesis: 19, 6
- pentose phosphate pathway (non-oxidative branch) II: 19, 5
- pyruvate fermentation to isobutanol (engineered): 18, 5
- NAD salvage pathway III (to nicotinamide riboside): 18, 12
- guanine and guanosine salvage: 18, 5
- phenylethylamine degradation I: 18, 1
- L-tryptophan degradation VI (via tryptamine): 18, 1
- aromatic biogenic amine degradation (bacteria): 18, 1
- TYR-DEG-4HPAC: 18, 1
- pyrimidine deoxyribonucleotides dephosphorylation: 17, 3
- UTP and CTP de novo biosynthesis: 17, 5
- guanosine deoxyribonucleotides de novo biosynthesis I: 17, 4
- adenosine deoxyribonucleotides de novo biosynthesis: 17, 4
- (S)-lactate fermentation to propanoate, acetate and hydrogen: 17, 16
- muropeptide degradation: 17, 3
- palmitoleate biosynthesis III (cyanobacteria): 17, 1
- ppGpp biosynthesis: 16, 7
- N10-formyl-tetrahydrofolate biosynthesis: 16, 13
- purine ribonucleosides degradation: 16, 3
- L-isoleucine biosynthesis IV: 15, 7
- NAD phosphorylation and dephosphorylation: 15, 11
- CMP phosphorylation: 15, 4
- adenine and adenosine salvage I: 15, 5
- formaldehyde assimilation I (serine pathway): 15, 9
- peptidoglycan recycling II: 14, 4
- PEPTIDOGLYCANSYN-PWY2: 14, 11
- sucrose degradation II (sucrose synthase): 14, 4
- D-galactose degradation I (Leloir pathway): 14, 6
- L-phenylalanine biosynthesis I: 14, 5
- L-tyrosine biosynthesis I: 14, 5
- starch biosynthesis: 14, 5
- pentose phosphate pathway (non-oxidative branch): 14, 4
- methylerythritol phosphate pathway I: 14, 8
- methylerythritol phosphate pathway II: 14, 8
- glycerol-3-phosphate to fumarate electron transfer: 14, 5
- aerobic respiration I (cytochrome c): 14, 12
- Entner-Doudoroff pathway III (semi-phosphorylative): 13, 5
- 2-oxoglutarate decarboxylation to succinyl-CoA: 13, 7
- methylaspartate cycle: 13, 8
- TCA cycle IV (2-oxoglutarate decarboxylase): 13, 6
- reductive TCA cycle II: 13, 9
- TCA cycle I (prokaryotic): 13, 11
- LNT-DEGRADATION: 13, 7
- xanthine and xanthosine salvage: 13, 5
- adenine and adenosine salvage V: 13, 2
- purine deoxyribonucleosides degradation I: 13, 2
- PWY-8440: 13, 7
- fatty acid biosynthesis initiation I: 13, 9
- nitrate reduction X (dissimilatory, periplasmic): 13, 6
- pyrimidine deoxyribonucleosides salvage: 12, 3
- 2-oxoisovalerate decarboxylation to isobutanoyl-CoA: 12, 7
- UDP-N-acetylmuramoyl-pentapeptide biosynthesis II (lysine-containing): 12, 9
- reductive TCA cycle I: 12, 7
- incomplete reductive TCA cycle: 12, 7
- TCA cycle V (2-oxoglutarate synthase): 12, 7
- L-tyrosine degradation II: 12, 2
- 4-hydroxyphenylpyruvate biosynthesis: 12, 2
- L-tyrosine degradation IV (to 4-methylphenol): 12, 2
- L-tyrosine degradation V (Stickland reaction): 12, 2
- L-tyrosine degradation I: 12, 2
- sucrose degradation IV (sucrose phosphorylase): 12, 3
- glycerophosphodiester degradation: 12, 4
- salinosporamide A biosynthesis: 12, 5
- purine nucleobases degradation II (anaerobic): 11, 8
- pyruvate fermentation to propanoate I: 11, 6
- PWY-8086-GS: 11, 7
- L-phenylalanine degradation II (anaerobic): 11, 2
- L-phenylalanine degradation VI (Stickland reaction): 11, 2
- L-leucine biosynthesis: 11, 6
- pentose phosphate pathway (partial): 11, 2
- fluoroacetate and fluorothreonine biosynthesis: 11, 2
- flavin biosynthesis I (bacteria and plants): 10, 6
- S-adenosyl-L-methionine salvage I: 10, 5
- PWY-6151-GS: 10, 5
- UDP-N-acetylmuramoyl-pentapeptide biosynthesis I (meso-diaminopimelate containing): 10, 9
- L-lysine biosynthesis I: 10, 10
- tetrahydrofolate biosynthesis: 10, 6
- folate transformations I: 10, 9
- glycogen biosynthesis I (from ADP-D-Glucose): 10, 4
- pyrimidine deoxyribonucleosides degradation: 10, 4
- di-trans,poly-cis-undecaprenyl phosphate biosynthesis: 10, 2
- MQL6-NADH-OXIDO: 10, 1
- peptidoglycan maturation (meso-diaminopimelate containing): 10, 7
- pyruvate decarboxylation to acetyl CoA: 9, 11
- pyridoxal 5'-phosphate salvage I: 9, 2
- adenine salvage: 9, 3
- L-threonine degradation I: 9, 5
- L-proline biosynthesis I: 9, 3
- pyridoxal 5'-phosphate biosynthesis I: 9, 4
- partial TCA cycle (obligate autotrophs): 9, 5
- PWY-8017-2: 9, 2
- indole-3-acetate biosynthesis VI (bacteria): 9, 2
- L-tryptophan degradation IV (via indole-3-lactate): 9, 2
- UDP-N-acetyl-D-glucosamine biosynthesis I: 9, 4
- 6-hydroxymethyl-dihydropterin diphosphate biosynthesis I: 9, 3
- formaldehyde oxidation I: 9, 4
- glycerol degradation I: 9, 4
- inosine-5'-phosphate biosynthesis I: 9, 5
- 2-carboxy-1,4-naphthoquinol biosynthesis: 9, 6
- chitin degradation II (Vibrio): 8, 1
- chitin degradation III (Serratia): 8, 1
- UTP and CTP dephosphorylation II: 8, 9
- NAD phosphorylation and transhydrogenation: 8, 3
- ammonia assimilation cycle III: 8, 6
- L-glutamate degradation II: 8, 5
- UDP-N-acetylmuramoyl-pentapeptide biosynthesis III (meso-diaminopimelate containing): 8, 6
- photorespiration II: 8, 8
- glucosylglycerol biosynthesis: 8, 3
- 3-methylbutanol biosynthesis (engineered): 8, 4
- TCA cycle VII (acetate-producers): 8, 4
- TCA cycle VI (Helicobacter): 8, 4
- pyrimidine ribonucleosides degradation: 8, 4
- glycerol-3-phosphate to cytochrome bo oxidase electron transfer: 8, 5
- succinate to cytochrome bo oxidase electron transfer: 8, 4
- succinate to cytochrome bd oxidase electron transfer: 8, 4
- pyruvate fermentation to (R)-acetoin I: 7, 3
- pyruvate fermentation to (R)-acetoin II: 7, 3
- pyruvate fermentation to (S)-acetoin: 7, 3
- guanine and guanosine salvage II: 7, 3
- glycine cleavage: 7, 7
- UDP-alpha-D-glucose biosynthesis I: 7, 2
- L-aspartate degradation I: 7, 2
- L-aspartate biosynthesis: 7, 2
- sulfolactate degradation III: 7, 2
- (R)-cysteate degradation: 7, 2
- 6-hydroxymethyl-dihydropterin diphosphate biosynthesis IV (Plasmodium): 7, 2
- L-lysine biosynthesis II: 7, 7
- L-lysine biosynthesis VI: 7, 7
- THRBIOSYN-GS: 7, 5
- chitin derivatives degradation: 7, 3
- GDP-mannose biosynthesis: 7, 3
- 1,5-anhydrofructose degradation: 7, 2
- L-cysteine degradation II: 7, 4
- S-(6-hydroxy-4-methylhexan-4-yl)-L-cysteinylglycine degradation: 7, 5
- folate polyglutamylation: 7, 2
- glycogen biosynthesis III (from alpha-maltose 1-phosphate): 7, 2
- UMP biosynthesis I: 7, 3
- N-acetyl-D-galactosamine degradation: 7, 3
- L-leucine degradation I: 7, 4
- myo-inositol biosynthesis: 7, 1
- PWY-8187: 7, 2
- N-acetylneuraminate and N-acetylmannosamine degradation I: 7, 3
- lipid IVA biosynthesis: 7, 6
- formate to nitrite electron transfer: 7, 3
- nitrate reduction IX (dissimilatory): 7, 3
- glycerol-3-phosphate to hydrogen peroxide electron transport: 7, 3
- Fe(II) oxidation: 7, 10
- NADH to fumarate electron transfer: 7, 2
- hydrogen to fumarate electron transfer: 7, 2
- succinate to chytochrome c oxidase via cytochrome c6: 7, 2
- succinate to cytochrome c oxidase via plastocyanin: 7, 2
- succinate to plastoquinol oxidase: 7, 2
- (aminomethyl)phosphonate degradation: 6, 5
- glyphosate degradation III: 6, 5
- tetrapyrrole biosynthesis I (from glutamate): 6, 5
- PWY-8148: 6, 1
- SO4ASSIM-PWY2: 6, 5
- autoinducer AI-2 biosynthesis I: 6, 2
- autoinducer AI-2 biosynthesis II (Vibrio): 6, 2
- 2'-deoxy-alpha-D-ribose 1-phosphate degradation: 6, 2
- L-asparagine biosynthesis III (tRNA-dependent): 6, 4
- reductive glycine pathway of autotrophic CO2 fixation: 6, 6
- L-alanine degradation I: 6, 2
- ansatrienin biosynthesis: 6, 2
- PWY-8072: 6, 2
- L-lysine biosynthesis III: 6, 6
- L-ornithine degradation II (Stickland reaction): 6, 3
- L-cysteine biosynthesis I: 6, 4
- L-cysteine biosynthesis III (from L-homocysteine): 6, 4
- pentose phosphate pathway (oxidative branch) I: 6, 3
- dTDP-L-rhamnose biosynthesis: 6, 2
- L-tryptophan biosynthesis: 6, 6
- biotin-carboxyl carrier protein assembly: 6, 4
- IMPSYN-HIGH-HCO3: 6, 4
- L-isoleucine degradation I: 6, 3
- L-valine degradation I: 6, 3
- lactose degradation III: 6, 1
- L-arginine degradation VI (arginase 2 pathway): 6, 1
- chorismate biosynthesis from 3-dehydroquinate: 6, 6
- glutathionylspermidine biosynthesis: 6, 1
- lipid IVA biosynthesis (P. putida): 6, 6
- lipid IVA biosynthesis (P. gingivalis): 6, 6
- lipid IVA biosynthesis (generic): 6, 6
- lipid IVA biosynthesis (Vibrio cholerae serogroup O1 El Tor): 6, 6
- lipid IVA biosynthesis (H. pylori): 6, 6
- butanol and isobutanol biosynthesis (engineered): 5, 5
- phosphate acquisition: 5, 8
- adenosine ribonucleotides de novo biosynthesis: 5, 3
- coenzyme A biosynthesis I (prokaryotic): 5, 3
- 3-hydroxypropanoate cycle: 5, 5
- glyoxylate assimilation: 5, 5
- NAD de novo biosynthesis I (from aspartate): 5, 2
- acetylene degradation: 5, 3
- ethanolamine utilization: 5, 3
- L-glutamate degradation V (via hydroxyglutarate): 5, 2
- L-glutamate degradation XI (reductive Stickland reaction): 5, 2
- L-glutamate biosynthesis I: 5, 5
- glutaminyl-tRNAgln biosynthesis via transamidation: 5, 4
- heme b biosynthesis I (aerobic): 5, 2
- heme b biosynthesis V (aerobic): 5, 2
- purine nucleobases degradation I (anaerobic): 5, 5
- (S)-propane-1,2-diol degradation: 5, 3
- erythro-tetrahydrobiopterin biosynthesis I: 5, 1
- preQ0 biosynthesis: 5, 1
- threo-tetrahydrobiopterin biosynthesis: 5, 1
- tetrahydromonapterin biosynthesis: 5, 1
- toxoflavin biosynthesis: 5, 2
- assimilatory sulfate reduction III: 5, 5
- L-lysine degradation V: 5, 2
- vancomycin resistance II: 5, 2
- staphyloferrin A biosynthesis: 5, 2
- staphylopine biosynthesis: 5, 2
- PWY-8140: 5, 2
- L-serine biosynthesis I: 5, 4
- L-cysteine biosynthesis VII (from S-sulfo-L-cysteine): 5, 3
- L-methionine degradation II: 5, 4
- LWP-GS: 5, 2
- streptomycin biosynthesis: 5, 1
- CDP-6-deoxy-D-gulose biosynthesis: 5, 1
- diethylphosphate degradation: 5, 8
- sedoheptulose bisphosphate bypass: 5, 2
- D-galactosamine and N-acetyl-D-galactosamine degradation: 5, 2
- 5-aminoimidazole ribonucleotide biosynthesis I: 5, 4
- 5-aminoimidazole ribonucleotide biosynthesis II: 5, 4
- pyrimidine ribonucleosides salvage II: 5, 3
- inulin degradation: 5, 1
- siroheme biosynthesis: 5, 1
- lipid IVA biosynthesis (2,3-diamino-2,3-dideoxy-D-glucopyranose-containing): 5, 5
- ADP-L-glycero-beta-D-manno-heptose biosynthesis: 5, 4
- nitrate reduction IV (dissimilatory): 5, 2
- mycobactin biosynthesis: 5, 4
- hydrogen production III: 5, 4
- hydrogen production VI: 5, 4
- hydrogen production VIII: 5, 4
- acyl-[acyl-carrier protein] thioesterase pathway: 5, 1
- palmitoleate biosynthesis II (plants and bacteria): 5, 1
- bacterial bioluminescence: 5, 1
- mycobacterial sulfolipid biosynthesis: 5, 1
- NAD salvage pathway II (PNC IV cycle): 4, 4
- NAD salvage pathway I (PNC VI cycle): 4, 4
- NAD salvage pathway IV (from nicotinamide riboside): 4, 1
- S-adenosyl-L-methionine cycle II: 4, 3
- adenine and adenosine salvage II: 4, 3
- S-methyl-5'-thioadenosine degradation I: 4, 1
- 5'-deoxyadenosine degradation II: 4, 1
- S-methyl-5'-thioadenosine degradation IV: 4, 1
- pyruvate fermentation to acetate II: 4, 4
- pyruvate fermentation to ethanol I: 4, 1
- methylgallate degradation: 4, 3
- protocatechuate degradation I (meta-cleavage pathway): 4, 3
- glycine betaine degradation I: 4, 2
- glycine betaine degradation III: 4, 2
- L-threonine degradation IV: 4, 0
- 2-deoxy-D-ribose degradation I: 4, 2
- lactate fermentation to acetate, CO2 and hydrogen (Desulfovibrionales): 4, 5
- ammonia assimilation cycle II: 4, 3
- L-aspartate degradation II (aerobic): 4, 4
- L-aspartate degradation III (anaerobic): 4, 4
- L-asparagine degradation I: 4, 3
- L-glutamine degradation I: 4, 3
- L-arginine biosynthesis I (via L-ornithine): 4, 3
- L-arginine biosynthesis II (acetyl cycle): 4, 3
- mycolyl-arabinogalactan-peptidoglycan complex biosynthesis: 4, 2
- heme b biosynthesis II (oxygen-independent): 4, 3
- 6-hydroxymethyl-dihydropterin diphosphate biosynthesis III (Chlamydia): 4, 2
- itaconate degradation: 4, 2
- L-homoserine biosynthesis: 4, 3
- assimilatory sulfate reduction II: 4, 4
- L-homocysteine biosynthesis: 4, 3
- dimethyl sulfide biosynthesis from methionine: 4, 4
- L-phenylalanine biosynthesis II: 4, 5
- N-acetylglucosamine degradation I: 4, 2
- sucrose biosynthesis III: 4, 1
- nitrate reduction I (denitrification): 4, 1
- ammonia oxidation II (anaerobic): 4, 1
- nitrite-dependent anaerobic methane oxidation: 4, 1
- nitrate reduction VII (denitrification): 4, 1
- formaldehyde oxidation VII (THF pathway): 4, 2
- UMP biosynthesis II: 4, 3
- bisabolene biosynthesis (engineered): 4, 1
- CMP-3-deoxy-D-manno-octulosonate biosynthesis: 4, 4
- tetrahydrofolate biosynthesis II: 4, 2
- L-threonine degradation III (to methylglyoxal): 4, 1
- phosphopantothenate biosynthesis I: 4, 2
- factor 430 biosynthesis: 4, 1
- cob(II)yrinate a,c-diamide biosynthesis I (early cobalt insertion): 4, 1
- 3,8-divinyl-chlorophyllide a biosynthesis I (aerobic, light-dependent): 4, 1
- 3,8-divinyl-chlorophyllide a biosynthesis III (aerobic, light independent): 4, 1
- NADH to cytochrome bd oxidase electron transfer I: 4, 10
- NADH to cytochrome bo oxidase electron transfer I: 4, 10
- heptadecane biosynthesis: 4, 2
- alkane biosynthesis I: 4, 2
- tetrapyrrole biosynthesis II (from glycine): 3, 2
- EXC-STARCH-N27: 3, 7
- oleandomycin activation/inactivation: 3, 8
- ATP biosynthesis: 3, 7
- ethylene biosynthesis III (microbes): 3, 3
- polyphosphate metabolism: 3, 3
- L-lysine fermentation to acetate and butanoate: 3, 3
- gallate degradation III (anaerobic): 3, 3
- acetate and ATP formation from acetyl-CoA I: 3, 3
- tetracenomycin C biosynthesis: 3, 2
- curacin A biosynthesis: 3, 2
- L-glutamine biosynthesis I: 3, 1
- L-arginine biosynthesis III (via N-acetyl-L-citrulline): 3, 2
- UDP-alpha-D-galactose biosynthesis: 3, 1
- dipicolinate biosynthesis: 3, 4
- selenate reduction: 3, 3
- PWY1ZNC-1: 3, 3
- S-methyl-5-thio-alpha-D-ribose 1-phosphate degradation II: 3, 2
- S-methyl-5-thio-alpha-D-ribose 1-phosphate degradation III: 3, 2
- D-sorbitol degradation I: 3, 1
- sucrose degradation VII (sucrose 3-dehydrogenase): 3, 1
- sucrose degradation I (sucrose phosphotransferase): 3, 1
- CMP-legionaminate biosynthesis I: 3, 2
- beta-(1,4)-mannan degradation: 3, 2
- beta-1,4-D-mannosyl-N-acetyl-D-glucosamine degradation: 3, 2
- PWY3O-1743: 3, 1
- reductive acetyl coenzyme A pathway I (homoacetogenic bacteria): 3, 1
- formate assimilation into 5,10-methylenetetrahydrofolate: 3, 1
- UMP biosynthesis III: 3, 2
- pyrimidine ribonucleosides salvage III: 3, 2
- urea cycle: 3, 3
- L-arginine biosynthesis IV (archaebacteria): 3, 3
- L-alanine biosynthesis I: 3, 2
- L-valine degradation II: 3, 2
- L-isoleucine biosynthesis V: 3, 2
- L-leucine degradation IV (Stickland reaction): 3, 2
- L-valine degradation III (oxidative Stickland reaction): 3, 2
- PWY-8184: 3, 2
- L-leucine degradation V (oxidative Stickland reaction): 3, 2
- mono-trans, poly-cis decaprenyl phosphate biosynthesis: 3, 1
- L-threonine biosynthesis: 3, 2
- CMP-8-amino-3,8-dideoxy-D-manno-octulosonate biosynthesis: 3, 3
- methylglyoxal degradation I: 3, 3
- N-acetylneuraminate and N-acetylmannosamine degradation II: 3, 1
- Entner-Doudoroff shunt: 3, 3
- L-histidine biosynthesis: 3, 4
- cob(II)yrinate a,c-diamide biosynthesis II (late cobalt incorporation): 3, 1
- 3,8-divinyl-chlorophyllide a biosynthesis II (anaerobic): 3, 2
- heme b biosynthesis IV (Gram-positive bacteria): 3, 2
- tetrahydromethanopterin biosynthesis: 3, 1
- L-selenocysteine biosynthesis I (bacteria): 3, 3
- nonaprenyl diphosphate biosynthesis I: 3, 1
- thiazole component of thiamine diphosphate biosynthesis II: 3, 3
- thiazole component of thiamine diphosphate biosynthesis I: 3, 3
- THIAZOLE-SYN-GS1: 3, 3
- thioredoxin pathway: 3, 1
- mupirocin biosynthesis: 3, 4
- glutathione-glutaredoxin redox reactions: 3, 0
- tRNA-uridine 2-thiolation and selenation (bacteria): 3, 3
- molybdopterin biosynthesis: 3, 3
- PPI-HYD: 2, 2
- glycolate and glyoxylate degradation I: 2, 3
- NA-F0F1ATPSYN: 2, 7
- PI-ABC-TRANS: 2, 8
- poly(ribitol phosphate) wall teichoic acid biosynthesis I (B. subtilis): 2, 8
- poly(ribitol phosphate) wall teichoic acid biosynthesis II (S. aureus): 2, 8
- poly(3-O-beta-D-glucopyranosyl-N-acetylgalactosamine 1-phosphate) wall teichoic acid biosynthesis: 2, 8
- molybdenum cofactor biosynthesis: 2, 9
- arsenate detoxification I: 2, 8
- poly(glycerol phosphate) wall teichoic acid biosynthesis: 2, 8
- glutathione-peroxide redox reactions: 2, 1
- CO2 fixation into oxaloacetate (anaplerotic): 2, 2
- NAD biosynthesis III (from nicotinamide): 2, 1
- NAD biosynthesis from 2-amino-3-carboxymuconate semialdehyde: 2, 1
- NAD de novo biosynthesis IV (anaerobic): 2, 1
- NAD de novo biosynthesis III: 2, 1
- flavin biosynthesis IV (mammalian): 2, 1
- L-methionine degradation I (to L-homocysteine): 2, 1
- S-adenosyl-L-methionine biosynthesis: 2, 1
- reductive monocarboxylic acid cycle: 2, 1
- L-carnitine degradation III: 2, 3
- L-malate degradation II: 2, 3
- gentisate degradation II: 2, 2
- L-serine degradation: 2, 1
- ethanol degradation I: 2, 0
- 2-aminoethylphosphonate degradation I: 2, 0
- 2-hydroxypenta-2,4-dienoate degradation: 2, 0
- pyruvate fermentation to ethanol III: 2, 0
- triethylamine degradation: 2, 0
- sulfoacetaldehyde degradation IV: 2, 0
- sulfoacetaldehyde degradation I: 2, 2
- sulfolactate degradation II: 2, 2
- L-alanine degradation II (to D-lactate): 2, 2
- L-glutamate biosynthesis II: 2, 2
- L-glutamate degradation X: 2, 2
- glycine degradation (Stickland reaction): 2, 2
- glyoxylate cycle: 2, 1
- adipate biosynthesis: 2, 2
- adipate degradation: 2, 2
- ectoine biosynthesis: 2, 3
- spermidine biosynthesis II: 2, 3
- PWY-6559-2: 2, 3
- norspermidine biosynthesis: 2, 3
- grixazone biosynthesis: 2, 3
- L-methionine biosynthesis IV: 2, 3
- platensimycin biosynthesis: 2, 3
- cremeomycin biosynthesis: 2, 3
- glutathione biosynthesis: 2, 1
- ophthalmate biosynthesis: 2, 1
- dissimilatory sulfate reduction I (to hydrogen sufide)): 2, 2
- sulfite oxidation III: 2, 2
- sulfate activation for sulfonation: 2, 2
- L-tryptophan degradation II (via pyruvate): 2, 1
- D-xylose degradation IV: 2, 1
- glycine biosynthesis IV: 2, 0
- D-mannose degradation I: 2, 1
- urea degradation I: 2, 1
- PWY3: 2, 2
- glycine biosynthesis I: 2, 1
- 4-hydroxy-2(1H)-quinolone biosynthesis: 2, 2
- phosphatidylcholine resynthesis via glycerophosphocholine: 2, 1
- PRPP biosynthesis: 2, 1
- RIB5PISOM-RXN-PWY: 2, 1
- GAPDHSYNEC-RXN-PWY: 2, 1
- galactitol degradation: 2, 1
- lactose and galactose degradation I: 2, 1
- ARGSYN-SUCC-PWY: 2, 2
- mevalonate pathway II (archaea): 2, 0
- isoprene biosynthesis II (engineered): 2, 0
- mevalonate pathway I: 2, 0
- pyruvate fermentation to butanol I: 2, 1
- pyruvate fermentation to butanol II (engineered): 2, 1
- S-methyl-5'-thioadenosine degradation II: 2, 1
- 5'-deoxyadenosine degradation I: 2, 1
- trehalose degradation VI (periplasmic): 2, 1
- tetrahydrofolate salvage from 5,10-methenyltetrahydrofolate: 2, 2
- trans, trans-farnesyl diphosphate biosynthesis: 2, 1
- pyruvate fermentation to butanoate: 2, 1
- L-tyrosine biosynthesis II: 2, 5
- L-tyrosine biosynthesis III: 2, 5
- 4-aminobenzoate biosynthesis: 2, 2
- 3-dehydroquinate biosynthesis I: 2, 2
- fructose degradation: 2, 2
- quinate degradation II: 2, 3
- dTDP-N-acetylthomosamine biosynthesis: 2, 3
- biotin biosynthesis from 8-amino-7-oxononanoate II: 2, 2
- biotin biosynthesis from 8-amino-7-oxononanoate III: 2, 2
- biotin biosynthesis from 8-amino-7-oxononanoate I: 2, 2
- L-proline degradation I: 2, 1
- indolmycin biosynthesis: 2, 1
- Kdo transfer to lipid IVA I: 2, 1
- Kdo transfer to lipid IVA (P. putida): 2, 1
- Kdo transfer to lipid IVA (P. gingivalis): 2, 1
- Kdo transfer to lipid IVA (generic): 2, 1
- Kdo transfer to lipid IVA (Brucella): 2, 1
- Kdo transfer to lipid IVA (H. pylori): 2, 1
- conversion of succinate to propanoate: 2, 2
- candicidin biosynthesis: 2, 2
- NADH to cytochrome bo oxidase electron transfer II: 2, 9
- NADH to cytochrome bd oxidase electron transfer II: 2, 9
- (Kdo)2-lipid A biosynthesis I: 2, 2
- menaquinol-7 biosynthesis: 2, 1
- demethylmenaquinol-9 biosynthesis: 2, 1
- demethylmenaquinol-8 biosynthesis I: 2, 1
- demethylmenaquinol-6 biosynthesis I: 2, 1
- menaquinol-10 biosynthesis: 2, 1
- menaquinol-11 biosynthesis: 2, 1
- menaquinol-12 biosynthesis: 2, 1
- menaquinol-13 biosynthesis: 2, 1
- demethylmenaquinol-4 biosynthesis: 2, 1
- proline to cytochrome bo oxidase electron transfer: 2, 3
- [2Fe-2S] iron-sulfur cluster biosynthesis: 2, 2
- bis(guanylyl molybdopterin) cofactor sulfurylation: 2, 2
- cytidylyl molybdenum cofactor sulfurylation: 2, 2
- L-alanine biosynthesis III: 2, 2
- pyruvate fermentation to ethanol II: 1, 3
- pyruvate fermentation to acetoin III: 1, 3
- dipyrromethane cofactor biosynthesis: 1, 1
- arsenate detoxification III (mycothiol): 1, 7
- arsenate detoxification II: 1, 7
- roxarsone degradation I: 1, 7
- PWY-8421: 1, 7
- PWY-8422: 1, 7
- PWY-8423: 1, 7
- PWY2B4Q-9: 1, 7
- cyanate degradation: 1, 1
- H2CO3-ANHYDRASE: 1, 1
- adenine and adenosine salvage VI: 1, 0
- D-malate degradation: 1, 1
- L-glutamate degradation I: 1, 1
- 4-aminobutanoate degradation V: 1, 1
- ethene biosynthesis IV (engineered): 1, 1
- L-glutamine degradation II: 1, 2
- L-glutamate biosynthesis III: 1, 2
- 5-oxo-L-proline metabolism: 1, 3
- L-alanine biosynthesis II: 1, 1
- PWY-8189: 1, 1
- L-ornithine biosynthesis I: 1, 1
- oxalate degradation IV: 1, 4
- superoxide radicals degradation: 1, 2
- phosphonoacetate degradation: 1, 1
- glycine biosynthesis III: 1, 1
- UDP-N-acetyl-D-galactosamine biosynthesis I: 1, 1
- teichuronic acid biosynthesis (B. subtilis 168): 1, 1
- L-lysine degradation X: 1, 1
- desferrioxamine E biosynthesis: 1, 1
- desferrioxamine B biosynthesis: 1, 1
- bisucaberin biosynthesis: 1, 1
- aminopropylcadaverine biosynthesis: 1, 1
- PWY0-1601: 1, 1
- L-lysine degradation I: 1, 1
- L-asparagine biosynthesis I: 1, 1
- L-asparagine biosynthesis II: 1, 1
- PWY-8402: 1, 1
- PWY-8419: 1, 3
- formate oxidation to CO2: 1, 1
- oxalate degradation III: 1, 1
- oxalate degradation VI: 1, 1
- 5,6-dimethylbenzimidazole biosynthesis I (aerobic): 1, 1
- roseoflavin biosynthesis: 1, 1
- L-arginine degradation IV (arginine decarboxylase/agmatine deiminase pathway): 1, 1
- putrescine biosynthesis I: 1, 1
- putrescine biosynthesis II: 1, 1
- spermidine biosynthesis III: 1, 1
- arginine dependent acid resistance: 1, 1
- L-arginine degradation III (arginine decarboxylase/agmatinase pathway): 1, 1
- D-cycloserine biosynthesis: 1, 2
- thiamine diphosphate biosynthesis II (Bacillus): 1, 1
- thiamine diphosphate biosynthesis I (E. coli): 1, 1
- thiamine salvage I: 1, 1
- putrescine biosynthesis III: 1, 1
- INDOLE-SALVAGE-PWY: 1, 1
- L-homophenylalanine biosynthesis: 1, 2
- jadomycin biosynthesis: 1, 3
- thiosulfate oxidation I (to tetrathionate): 1, 2
- ergothioneine biosynthesis I (bacteria): 1, 1
- L-cysteine degradation III: 1, 2
- pyrimidine nucleobases salvage I: 1, 2
- D-tagatose degradation: 1, 0
- ascorbate glutathione cycle: 1, 1
- 4-oxopentanoate degradation: 1, 2
- ethylmalonyl-CoA pathway: 1, 2
- CMP-2-keto-3-deoxy-D-glycero-D-galacto-nononate biosynthesis: 1, 0
- ARGDEGRAD-PWY2: 1, 1
- L-citrulline degradation: 1, 1
- UDP-beta-L-arabinose biosynthesis I (from UDP-alpha-D-xylose): 1, 1
- succinoglycan biosynthesis: 1, 1
- Salmonella enterica serotype O:4 O antigen biosynthesis (group B1): 1, 1
- Salmonella enterica serotype O:8 O antigen biosynthesis: 1, 1
- Salmonella enterica serotype O:9 O antigen biosynthesis: 1, 1
- Salmonella enterica serotype O:3,10 O antigen biosynthesis: 1, 1
- Salmonella enterica serotype O:9,46 O antigen biosynthesis: 1, 1
- Salmonella enterica serotype O:2 O antigen biosynthesis: 1, 1
- Salmonella enterica serotype O:9,46,27 O antigen biosynthesis: 1, 1
- Porphyromonas gingivalis O-LPS antigen biosynthesis: 1, 1
- geranyl diphosphate biosynthesis: 1, 1
- taurine biosynthesis I: 1, 1
- L-glutamate degradation IX (via 4-aminobutanoate): 1, 1
- vitamin B6 degradation: 1, 1
- bacilysin biosynthesis: 1, 3
- chloramphenicol biosynthesis: 1, 1
- 2,3-dihydroxybenzoate biosynthesis: 1, 1
- salicylate biosynthesis I: 1, 1
- 3-dimethylallyl-4-hydroxybenzoate biosynthesis: 1, 2
- geranylgeranyl diphosphate biosynthesis: 1, 1
- thiamine diphosphate biosynthesis III (Staphylococcus): 1, 8
- thiamine salvage IV (yeast): 1, 8
- ferulate degradation: 1, 1
- 4-coumarate degradation (anaerobic): 1, 1
- coumarins biosynthesis (engineered): 1, 1
- 4-coumarate degradation (aerobic): 1, 1
- trans-caffeate degradation (aerobic): 1, 1
- D-arabinose degradation I: 1, 4
- fucose degradation: 1, 4
- lactate biosynthesis (archaea): 1, 4
- L-arabinose degradation III: 1, 1
- L-arabinose degradation V: 1, 1
- ribose phosphorylation: 1, 1
- dTDP-D-forosamine biosynthesis: 1, 1
- dTDP-D-desosamine biosynthesis: 1, 1
- dTDP-3-acetamido-alpha-D-fucose biosynthesis: 1, 1
- dTDP-D-olivose, dTDP-D-oliose and dTDP-D-mycarose biosynthesis: 1, 1
- dTDP-L-olivose biosynthesis: 1, 1
- dTDP-L-mycarose biosynthesis: 1, 1
- dTDP-L-megosamine biosynthesis: 1, 1
- dTDP-4-O-demethyl-beta-L-noviose biosynthesis: 1, 1
- dTDP-D-beta-fucofuranose biosynthesis: 1, 1
- dTDP-N-acetylviosamine biosynthesis: 1, 1
- dTDP-3-acetamido-3,6-dideoxy-alpha-D-glucose biosynthesis: 1, 1
- dTDP-6-deoxy-alpha-D-allose biosynthesis: 1, 1
- dTDP-alpha-D-mycaminose biosynthesis: 1, 1
- dTDP-beta-L-4-epi-vancosamine biosynthesis: 1, 1
- dTDP-beta-L-digitoxose biosynthesis: 1, 1
- dTDP-D-ravidosamine and dTDP-4-acetyl-D-ravidosamine biosynthesis: 1, 1
- dTDP-L-daunosamine biosynthesis: 1, 1
- dTDP-sibirosamine biosynthesis: 1, 1
- phenylmercury acetate degradation: 1, 2
- D-galactonate degradation: 1, 1
- gallate biosynthesis: 1, 1
- quinate degradation I: 1, 1
- ethylene biosynthesis II (microbes): 1, 0
- chondroitin sulfate degradation I (bacterial): 1, 1
- 2,5-xylenol and 3,5-xylenol degradation: 1, 2
- Kdo transfer to lipid IVA II: 1, 1
- Kdo transfer to lipid IVA (Vibrio cholerae serogroup O1 El Tor): 1, 1
- lactose degradation II: 1, 1
- 4-aminobenzoate biosynthesis II: 1, 1
- benzoyl-CoA degradation III (anaerobic): 1, 1
- GDP-D-glycero-alpha-D-manno-heptose biosynthesis: 1, 1
- putrescine degradation II: 1, 1
- bryostatin biosynthesis: 1, 3
- pederin biosynthesis: 1, 3
- PWY-8438: 1, 3
- acyl-CoA hydrolysis: 1, 1
- nitrate reduction VIIIb (dissimilatory): 1, 7
- queuosine biosynthesis: 1, 1
- queuosine biosynthesis II (queuine salvage): 1, 1
- queuosine biosynthesis III (queuosine salvage): 1, 1
- lipoate biosynthesis and incorporation III (Bacillus): 1, 1
- lipoate biosynthesis and incorporation I: 1, 1
- enterobacterial common antigen biosynthesis: 1, 1
- Escherichia coli serotype O:86 O antigen biosynthesis: 1, 1
- Escherichia coli serotype O:104 O antigen biosynthesis: 1, 1
- Escherichia coli serotype O:9a O antigen biosynthesis: 1, 1
- Salmonella enterica serotype O:54 O antigen biosynthesis: 1, 1
- Escherichia coli serotype O:77/Salmonella enterica serotype O:6,14 O antigen biosynthesis: 1, 1
- Salmonella enterica serotype O:18 O antigen biosynthesis: 1, 1
- Escherichia coli serotype O:85/Salmonella enterica serotype O:17 O antigen biosynthesis: 1, 1
- Salmonella enterica serotype O:6,7 O antigen biosynthesis: 1, 1
- Escherichia coli serotype O:15 O antigen biosynthesis: 1, 1
- Escherichia coli serotype O:7 O antigen biosynthesis: 1, 1
- Escherichia coli serotype O:8 O antigen biosynthesis: 1, 1
- Escherichia coli serotype O:55/Salmonella enterica serotype O:50 O antigen biosynthesis: 1, 1
- Escherichia coli serotype O:56 O antigen biosynthesis: 1, 1
- Escherichia coli serotype O:107 O antigen biosynthesis: 1, 1
- Escherichia coli serotype O:117 O antigen biosynthesis: 1, 1
- Escherichia coli serotype O:111/Salmonella enterica serotype O:35 O antigen biosynthesis: 1, 1
- Escherichia coli serotype O:128 O antigen biosynthesis: 1, 1
- Escherichia coli serotype O:157/Salmonella enterica serotype O:30 O antigen biosynthesis: 1, 1
- Escherichia coli serotype O:152 O antigen biosynthesis: 1, 1
- Salmonella enterica serotype O:13 O antigen biosynthesis: 1, 1
- Escherichia coli serotype O:127 O antigen biosynthesis: 1, 1
- Shigella boydii serotype 6 O antigen biosynthesis: 1, 1
- Escherichia coli serotype O:169 O antigen biosynthesis: 1, 1
- Escherichia coli serotype O:183/Shigella boydii serotype O:10 O antigen biosynthesis: 1, 1
- Escherichia coli serotype O:21/Salmonella enterica serotype O:38 O antigen biosynthesis: 1, 1
- Salmonella enterica serotype O:39 O antigen biosynthesis: 1, 1
- Escherichia coli serotype O:1B/Salmonella enterica serotype O:42 O antigen biosynthesis: 1, 1
- Escherichia coli serotype O:71/Salmonella enterica serotype O:28ac O antigen biosynthesis: 1, 1
- Escherichia coli serotype O:51/Salmonella enterica serotype O:57 O antigen biosynthesis: 1, 1
- Escherichia coli serotype O:177 O antigen biosynthesis: 1, 1
- Escherichia coli serotype O:9 O antigen biosynthesis: 1, 1
- Escherichia coli serotype O:2 O antigen biosynthesis: 1, 1
- Escherichia coli serotype O:50 O antigen biosynthesis: 1, 1
- Escherichia coli serotype O:149/Shigella boydii serotype O1 O antigen biosynthesis: 1, 1
- Escherichia coli serotype O:52 O antigen biosynthesis: 1, 1
- Escherichia coli serotype O:49 O antigen biosynthesis: 1, 1
- H. pylori 26695 O-antigen biosynthesis: 1, 1
- hydrogen production V: 1, 5
- D-galactarate degradation I: 1, 1
- D-glucarate degradation I: 1, 1
- 2-deoxy-D-ribose degradation II: 1, 1
- 2-O-alpha-mannosyl-D-glycerate degradation: 1, 1
- lipid A-core biosynthesis (E. coli K-12): 1, 1
- lipid A-core biosynthesis (Salmonella): 1, 1
- creatinine degradation III: 1, 1
- malonate degradation I (biotin-independent): 1, 0
- CMP-pseudaminate biosynthesis: 1, 1
- 8-oxo-(d)GTP detoxification I: 1, 1
- phenylacetate degradation I (aerobic): 1, 1
- octaprenyl diphosphate biosynthesis: 1, 1
- all-trans-decaprenyl diphosphate biosynthesis: 1, 1
- L-arginine degradation VII (arginase 3 pathway): 1, 1
- L-ornithine degradation I (L-proline biosynthesis): 1, 1
- L-proline biosynthesis II (from arginine): 1, 1
- L-malate degradation I: 1, 1
- pyruvate to cytochrome bd oxidase electron transfer: 1, 2
- taurine biosynthesis II: 1, 1
- (5R)-carbapenem carboxylate biosynthesis: 1, 1
- phenazine-1-carboxylate biosynthesis: 1, 1
- validamycin biosynthesis: 1, 1
- L-rhamnose degradation III: 1, 1
- 2-methylpropene degradation: 1, 1
- methyl tert-butyl ether degradation: 1, 1
- D-threitol degradation: 1, 1
- L-threitol degradation: 1, 1
- erythritol degradation II: 1, 1
- erythritol degradation I: 1, 1
- D-apionate degradation II (RLP decarboxylase): 1, 1
- D-apionate degradation I (xylose isomerase family decarboxylase): 1, 1
- diazepinomicin biosynthesis: 1, 1
- dimethylsulfoniopropanoate biosynthesis III (algae and phytoplankton): 1, 1
- D-galacturonate degradation I: 1, 2
- 4-deoxy-L-threo-hex-4-enopyranuronate degradation: 1, 2
- D-fructuronate degradation: 1, 2
- D-glucosaminate degradation: 1, 2
- 3,6-anhydro-alpha-L-galactopyranose degradation: 1, 2
- PWY-8120: 1, 1
- uracil degradation III: 1, 1
- phosphatidylinositol biosynthesis I (bacteria): 1, 1
- di-myo-inositol phosphate biosynthesis: 1, 1
- mycothiol biosynthesis: 1, 1
- PWY-8431: 1, 0
- D-serine degradation: 1, 0
- NA-TRANSLOCATING-RNF: 1, 3
- pyruvate to cytochrome bo oxidase electron transfer: 1, 2
- D-lactate to cytochrome bo oxidase electron transfer: 1, 2

Biomass reaction Bacterial Gram-negative biomass reaction: 34.9229 H2O + 0.00338811 TPP + 0.00338811 Riboflavin + 40.1655 ATP + 0.00338811 NAD + 0.00729445 Fe2+ + 0.00729445 fe3 + 0.00338811 GSH + 0.00338811 NADP + 0.00338811 CoA + 0.136423 UTP + 0.00338811 FAD + 0.00338811 Pyridoxal phosphate + 0.145888 L-Methionine + 0.00338811 S-Adenosyl-L-methionine + 0.204842 L-Serine + 0.249808 L-Glutamate + 0.249808 L-Glutamine + 0.487625 L-Alanine + 0.00338811 Heme + 0.203372 GTP + 0.228824 L-Aspartate + 0.581552 Glycine + 0.325749 L-Lysine + 0.228824 L-Asparagine + 0.00729445 Sulfate + 0.280784 L-Arginine + 0.126318 CTP + 0.00338811 Putrescine + 0.0539585 L-Tryptophan + 0.175865 L-Phenylalanine + 0.130899 L-Tyrosine + 0.240815 L-Threonine + 0.0869331 L-Cysteine + 0.00338811 Tetrahydrofolate + 0.00338811 10-Formyltetrahydrofolate + 0.00338811 5-Methyltetrahydrofolate + 0.427671 L-Leucine + 0.0246833 dATP + 0.0899308 L-Histidine + 0.401691 L-Valine + 0.209839 L-Proline + 0.0254861 dCTP + 0.0254861 dGTP + 0.00338811 Spermidine + 0.0246833 TTP + 0.275788 L-Isoleucine + 0.00338811 Siroheme + 0.013799 Bactoprenyl diphosphate + 0.00729445 Mn2+ + 0.00729445 Zn2+ + 0.00729445 Co2+ + 0.00338811 ACP + 0.00729445 Ca2+ + 0.00729445 Cu2+ + 0.00729445 K+ + 0.00729445 Cl- + 0.00338811 Menaquinone 8 + 0.00338811 2-Demethylmenaquinone 8 + 0.0104044 Phosphatidylglycerol dioctadecanoyl + 0.0104044 phosphatidylethanolamine dioctadecanoyl + 0.0104044 Diisoheptadecanoylphosphatidylethanolamine + 0.0104044 Dianteisoheptadecanoylphosphatidylethanolamine + 0.0104044 Diisoheptadecanoylphosphatidylglycerol + 0.0104044 Dianteisoheptadecanoylphosphatidylglycerol + 0.00729445 Mg + 0.00338811 Calomide + 0.0104044 Stearoylcardiolipin (B. subtilis) + 0.0104044 Isoheptadecanoylcardiolipin (B. subtilis) + 0.0104044 Anteisoheptadecanoylcardiolipin (B. subtilis) + 0.013799 core oligosaccharide lipid A + 0.013799 Peptidoglycan polymer (n subunits) => 0.731928 PPi + 39.9927 Phosphate + 40 H+ + 40 ADP + 0.00338811 apo-ACP + 0.00338811 Dimethylbenzimidazole + 0.00338811 Cobinamide + 0.013799 Peptidoglycan polymer (n-1 subunits) + Biomass